Clostridium_paraputrificum (ChildrenGutMicrobialGEMs): Glutathione metabolism
Organism: Clostridium paraputrificum
3 reactions.

1. membrane alanyl aminopeptidase (rxn00650), EC 3.4.11.1
   H2O + Cys-Gly ⇌ Glycine + L-Cysteine  (cytosol)

2. gamma-L-Glutamyl-L-cysteine:glycine ligase (ADP-forming) (rxn00351), EC 6.3.2.3
   ATP + Glycine + gamma-Glutamylcysteine → H+ + ADP + Phosphate + GSH  (cytosol)

3. L-Glutamate:L-cysteine gamma-ligase (ADP-forming) (rxn00646), EC 6.3.2.2
   ATP + L-Glutamate + L-Cysteine → H+ + ADP + Phosphate + gamma-Glutamylcysteine  (cytosol)